Threonine and Lysine Metabolism in an organism or community that the file does not name
Subsystem of SRR9275463.asm1 (Gibbons-Lab/2021_microbiome_course_data), a genome-scale metabolic model of an organism or community that the file does not name. It holds 16 reactions and 20 genes.
The model file names no subsystems; reactions are grouped by the subsystem or pathway that their identifiers have in BiGG, VMH, KEGG or MetaCyc, so a group may be only a fragment of its pathway.

1. Aspartate kinase (ASPK), EC 2.7.2.4
   L-Aspartate + ATP <=> 4-Phospho-L-aspartate + ADP  (cytosol)
   Genes: k141_67_42 or k141_69_173
   Rhea 23776, 23777; KEGG R00480; MetaNetX MNXR96085

2. Aspartate-semialdehyde dehydrogenase (ASAD), EC 1.2.1.11
   L-Aspartate 4-semialdehyde + Nicotinamide adenine dinucleotide phosphate + Phosphate <=> 4-Phospho-L-aspartate + H+ + Nicotinamide adenine dinucleotide phosphate - reduced  (cytosol)
   Genes: k141_69_175
   Rhea 24284, 24285; KEGG R02291; MetaNetX MNXR96039

3. L-allo-threonine dehydrogenase (ATHRDHr), EC 1.1.1.381
   L-Allo-threonine + Nicotinamide adenine dinucleotide phosphate <=> L-2-Amino-3-oxobutanoate + H+ + Nicotinamide adenine dinucleotide phosphate - reduced  (cytosol)
   Rhea 30055, 30056; KEGG R10851; MetaNetX MNXR96121

4. Homoserine dehydrogenase (NADPH) (HSDy), EC 1.1.1.3
   L-Homoserine + Nicotinamide adenine dinucleotide phosphate <=> L-Aspartate 4-semialdehyde + H+ + Nicotinamide adenine dinucleotide phosphate - reduced  (cytosol)
   Genes: k141_20_19 or k141_69_173
   Rhea 15761, 15762; KEGG R01775; MetaNetX MNXR100734

5. Dihydrodipicolinate synthase (DHDPS)
   L-Aspartate 4-semialdehyde + Pyruvate => 2,3-Dihydrodipicolinate + 2 H2O + H+  (cytosol)
   Genes: k141_67_23
   Rhea 14845, 14846; MetaNetX MNXR125801

6. Dihydrodipicolinate reductase (NADPH) (DHDPRy), EC 1.3.1.26
   2,3-Dihydrodipicolinate + H+ + Nicotinamide adenine dinucleotide phosphate - reduced => Nicotinamide adenine dinucleotide phosphate + 2,3,4,5-Tetrahydrodipicolinate  (cytosol)
   Genes: k141_67_24
   MetaNetX MNXR134418

7. Tetrahydrodipicolinate succinylase (THDPS), EC 2.3.1.117
   H2O + Succinyl-CoA + 2,3,4,5-Tetrahydrodipicolinate => Coenzyme A + N-Succinyl-2-L-amino-6-oxoheptanedioate  (cytosol)
   Genes: k141_18_7 or k141_42_102
   Rhea 17325, 17326; KEGG R04365; MetaNetX MNXR104806

8. Succinyldiaminopimelate transaminase (SDPTA), EC 2.6.1.17
   2-Oxoglutarate + N-Succinyl-LL-2,6-diaminoheptanedioate <=> L-Glutamate + N-Succinyl-2-L-amino-6-oxoheptanedioate  (cytosol)
   Genes: k141_2_5 or k141_42_83 or k141_54_168 or k141_69_44
   Rhea 11960, 11961; KEGG R04475; MetaNetX MNXR104301

9. Homoserine kinase (HSK), EC 2.7.1.39
   ATP + L-Homoserine => ADP + H+ + O-Phospho-L-homoserine  (cytosol)
   Genes: k141_20_18
   Rhea 13985, 13986; KEGG R01771; MetaNetX MNXR100737

10. Threonine synthase (THRS), EC 4.2.3.1
   H2O + O-Phospho-L-homoserine => Phosphate + L-Threonine  (cytosol)
   Genes: k141_42_56
   Rhea 10840, 10841; KEGG R01466; MetaNetX MNXR104846

11. Threonine aldolase (THRA), EC 4.1.2.48, 4.1.2.5
   L-Threonine => Acetaldehyde + Glycine  (cytosol)
   Genes: k141_42_123 or k141_42_55
   Rhea 19625, 19626; KEGG R00751; MetaNetX MNXR104833

12. Succinyl-diaminopimelate desuccinylase (SDPDS), EC 3.5.1.18
   H2O + N-Succinyl-LL-2,6-diaminoheptanedioate => LL-2,6-Diaminoheptanedioate + Succinate  (cytosol)
   Genes: k141_20_11
   Rhea 22608, 22609; KEGG R02734; MetaNetX MNXR104300

13. Diaminopimelate epimerase (DAPE), EC 5.1.1.7
   LL-2,6-Diaminoheptanedioate <=> Meso-2,6-Diaminoheptanedioate  (cytosol)
   Genes: k141_77_42
   Rhea 15393, 15394; KEGG R02735; MetaNetX MNXR97143

14. Diaminopimelate decarboxylase (DAPDC), EC 4.1.1.20
   Meso-2,6-Diaminoheptanedioate + H+ => CO2 + L-Lysine  (cytosol)
   Genes: k141_20_20
   Rhea 15101, 15102; KEGG R00451; MetaNetX MNXR97141

15. Lysine decarboxylase (LYSDC), EC 4.1.1.18
   H+ + L-Lysine => 1,5-Diaminopentane + CO2  (cytosol)
   Genes: k141_29_24
   Rhea 22352, 22353; KEGG R00462; MetaNetX MNXR101256

16. L-allo-Threonine Aldolase (THRA2)
   L-Allo-threonine => Acetaldehyde + Glycine  (cytosol)
   Genes: k141_42_55

Genes: k141_69_175, k141_67_42, k141_69_173, k141_20_20, k141_77_42, k141_67_24, k141_67_23, k141_20_19, k141_20_18, k141_29_24, k141_20_11, k141_2_5, k141_42_83, k141_54_168, k141_69_44, k141_18_7, k141_42_102, k141_42_123, k141_42_55, k141_42_56